Cardiolipin Biosynthesis CL(a-13:0/i-21:0/i-18:0/i-19:0)[rac] (SMP0483612)

Organism: Homo sapiens
Category: Metabolite Pathway / Metabolic

Description
Cardiolipin (CL) is an important component of the inner mitochondrial membrane where it constitutes about 20% of the total lipid composition. It is essential for the optimal function of numerous enzymes that are involved in mitochondrial energy metabolism (Wikipedia). Cardiolipin biosynthesis occurs mainly in the mitochondria, but there also exists an alternative synthesis route for CDP-diacylglycerol that takes place in the endoplasmic reticulum. This second route may supplement this pathway. All membrane-localized enzymes are coloured dark green in the image. First, dihydroxyacetone phosphate (or glycerone phosphate) from glycolysis is used by the cytosolic enzyme glycerol-3-phosphate dehydrogenase [NAD(+)] to synthesize sn-glycerol 3-phosphate. Second, the mitochondrial outer membrane enzyme glycerol-3-phosphate acyltransferase esterifies an acyl-group to the sn-1 position of sn-glycerol 3-phosphate to form 1-acyl-sn-glycerol 3-phosphate (lysophosphatidic acid or LPA). Third, the enzyme 1-acyl-sn-glycerol-3-phosphate acyltransferase converts LPA into phosphatidic acid (PA or 1,2-diacyl-sn-glycerol 3-phosphate) by esterifying an acyl-group to the sn-2 position of the glycerol backbone. PA is then transferred to the inner mitochondrial membrane to continue cardiolipin synthesis. Fourth, magnesium-dependent phosphatidate cytidylyltransferase catalyzes the conversion of PA into CDP-diacylglycerol. Fifth, CDP-diacylglycerol--glycerol-3-phosphate 3-phosphatidyltransferase synthesizes phosphatidylglycerophosphate (PGP). Sixth, phosphatidylglycerophosphatase and protein-tyrosine phosphatase dephosphorylates PGP to form phosphatidylglycerol (PG). Last, cardiolipin synthase catalyzes the synthesis of cardiolipin by transferring a phosphatidyl group from a second CDP-diacylglycerol to PG. It requires a divalent metal cation cofactor.

Reactions among these elements
1. Dihydroxyacetone phosphate + NADH => Glycerol 3-phosphate + NAD; enzyme: Glycerol-3-phosphate dehydrogenase [NAD(+)], cytoplasmic (GPD1)
2. Anteisotridecanoyl-CoA + Glycerol 3-phosphate => Coenzyme A + LysoPA(a-13:0/0:0); enzyme: Glycerol-3-phosphate acyltransferase (GPAM)
3. LysoPA(a-13:0/0:0) + Isoheneicosanoyl-CoA => PA(a-13:0/i-21:0) + Coenzyme A; enzyme: 1-Acyl-sn-glycerol-3-phosphate acyltransferase epsilon (AGPAT5)
4. Cytidine triphosphate + PA(a-13:0/i-21:0) => Pyrophosphate + CDP-DG(a-13:0/i-21:0); enzyme: Phosphatidate cytidylyltransferase 2 (CDS2)
5. CDP-DG(a-13:0/i-21:0) + Glycerol 3-phosphate => PGP(a-13:0/i-21:0) + Cytidine monophosphate; enzyme: CDP-diacylglycerol--glycerol-3-phosphate 3-phosphatidyltransferase, mitochondrial (PGS1)

Proteins
Glycerol-3-phosphate dehydrogenase [NAD(+)], cytoplasmic (GPD1, P21695); 1-Acyl-sn-glycerol-3-phosphate acyltransferase epsilon (AGPAT5, Q9NUQ2); Phosphatidate cytidylyltransferase 2 (CDS2, O95674); CDP-diacylglycerol--glycerol-3-phosphate 3-phosphatidyltransferase, mitochondrial (PGS1, Q32NB8); Phosphatidylglycerophosphatase and protein-tyrosine phosphatase 1 (PTPMT1, Q8WUK0); Cardiolipin synthase (CRLS1, Q9UJA2); Glycerol-3-phosphate acyltransferase

Genes in the diagram
GPAM

Metabolites
Anteisotridecanoyl-CoA; CDP-DG(a-13:0/i-21:0); CDP-DG(i-18:0/i-19:0); Coenzyme A; Cytidine monophosphate; Cytidine triphosphate; Dihydroxyacetone phosphate; Glycerol 3-phosphate; Hydrogen Ion; Isoheneicosanoyl-CoA; LysoPA(a-13:0/0:0); NAD; NADH; PA(a-13:0/i-21:0); PG(16:0/16:0); PGP(a-13:0/i-21:0); Phosphate; Pyrophosphate; Water

References
PMID 16678169, PMID 21173190, PMID 22409430, PMID 18238778, PMID 24549054, PMID 7772607, PMID 14702039, PMID 17974005